One subsystem of BiGGr 562_53992, a genome-scale metabolic model of Escherichia coli (genome 562.53992): 19 reactions and 26 genes.
The model file names no subsystems; reactions are grouped by the subsystem or pathway that their identifiers have in BiGG, VMH, KEGG or MetaCyc, so a group may be only a fragment of its pathway.

reaction | equation | compartment | EC | gene rule | PMID
succinyl-diaminopimelate desuccinylase | water + N-(3-carboxylatopropionyl)-LL-2,6-diaminopimelate(2-) -> (2S,6S)-2,6-diaminopimelic acid dizwitterion + succinate(2-) | cytosol | 3.5.1.18 | MKKCJAIF_00567 | -
diaminopimelate epimerase | (2S,6S)-2,6-diaminopimelic acid dizwitterion <-> meso-2,6-diaminopimelic acid dizwitterion | cytosol | 5.1.1.7 | MKKCJAIF_02012 | -
diaminopimelate decarboxylase | meso-2,6-diaminopimelic acid dizwitterion + hydron -> carbon dioxide + L-lysinium(1+) | cytosol | 4.1.1.20 | MKKCJAIF_00948 | -
lysine 2,3-aminomutase | L-lysinium(1+) <-> (3S)-3,6-diammoniohexanoate | cytosol | 5.4.3.2 | MKKCJAIF_02391 | -
lysine decarboxylase | hydron + L-lysinium(1+) -> cadaverine(2+) + carbon dioxide | cytosol | 4.1.1.18 | MKKCJAIF_02815 or MKKCJAIF_02376 | -
homoserine kinase | ATP(4-) + L-homoserine -> ADP(3-) + hydron + O-phosphonato-L-homoserine(2-) | cytosol | 2.7.1.39 | MKKCJAIF_02633 | -
aspartate kinase | L-aspartate(1-) + ATP(4-) <-> 4-phosphonato-L-aspartic acid(2-) + ADP(3-) | cytosol | 2.7.2.4 | MKKCJAIF_02632 or MKKCJAIF_02156 or MKKCJAIF_02248 | -
aspartate-semialdehyde dehydrogenase | L-aspartic acid 4-semialdehyde + NADP(3-) + hydrogenphosphate <-> 4-phosphonato-L-aspartic acid(2-) + hydron + NADPH(4-) | cytosol | 1.2.1.11 | MKKCJAIF_01539 | -
dihydrodipicolinate reductase (NADPH) | (S)-2,3-dihydrodipicolinate(2-) + hydron + NADPH(4-) -> NADP(3-) + (S)-2,3,4,5-tetrahydrodipicolinate(2-) | cytosol | 1.3.1.26 | MKKCJAIF_02662 | -
homoserine dehydrogenase (NADPH) | L-homoserine + NADP(3-) <-> L-aspartic acid 4-semialdehyde + hydron + NADPH(4-) | cytosol | 1.1.1.3 | MKKCJAIF_02156 or MKKCJAIF_02632 | -
dihydrodipicolinate synthase | L-aspartic acid 4-semialdehyde + pyruvate -> (S)-2,3-dihydrodipicolinate(2-) + 2 water + hydron | cytosol | - | MKKCJAIF_00575 | -
L-allo-threonine dehydrogenase | L-allothreonine zwitterion + NADP(3-) <-> L-2-amino-3-oxobutanoic acid + hydron + NADPH(4-) | cytosol | 1.1.1.381 | MKKCJAIF_04594 | -
L-2-amino-3-oxobutanoate decarboxylation (spontaneous) | L-2-amino-3-oxobutanoic acid + hydron -> ammonioacetone + carbon dioxide | cytosol | 1.1.1.381 | GAP | -
aminopropanol dehydrogenase reversible | ammonioacetone + hydron + NADH(2-) <-> (2R)-2-hydroxypropylammonium + NAD(1-) | cytosol | 1.1.1.75, 2.3.1.37 | MKKCJAIF_02161 | -
tetrahydrodipicolinate succinylase | water + succinyl-CoA(5-) + (S)-2,3,4,5-tetrahydrodipicolinate(2-) -> coenzyme A(4-) + L-2-succinylamino-6-oxoheptanedioate(3-) | cytosol | 2.3.1.117 | MKKCJAIF_02794 | -
succinyldiaminopimelate transaminase | 2-oxoglutarate(2-) + N-(3-carboxylatopropionyl)-LL-2,6-diaminopimelate(2-) <-> L-glutamate(1-) + L-2-succinylamino-6-oxoheptanedioate(3-) | cytosol | 2.6.1.17 | MKKCJAIF_01470 or MKKCJAIF_04386 or MKKCJAIF_04948 or MKKCJAIF_00763 or MKKCJAIF_03634 | -
phospho-L-threonine phosphatase (periplasmic) | water + O-phosphonato-L-threonine(2-) -> hydrogenphosphate + L-threonine zwitterion | periplasm | 3.1.3 | MKKCJAIF_02296 or MKKCJAIF_03064 | -
L-allo-Threonine Aldolase | L-allothreonine zwitterion -> acetaldehyde + glycine | cytosol | - | MKKCJAIF_00654 or MKKCJAIF_03599 | -
Threonine aldolase | L-threonine zwitterion -> acetaldehyde + glycine | cytosol | 4.1.2.48, 4.1.2.5 | MKKCJAIF_00654 or MKKCJAIF_03599 | -

Subsystem: Threonine and Lysine Metabolism